2,4,5-trichlorophenoxyacetate degradation in an organism or community that the file does not name
Subsystem of Andres (Talon-Jost/SynCom), a genome-scale metabolic model of an organism or community that the file does not name. It holds 3 reactions and 20 genes.

1. 3-oxoadipate:NAD+ oxidoreductase, EC 1.3.1.32
   H+ + NADH + Maleylacetate → NAD + 3-Oxoadipate  (cytosol)
   Genes: gnl_DSMZ_unitig_0_quiver_consensus_1266793_1265372 or gnl_DSMZ_unitig_0_quiver_consensus_1271623_1270190 or gnl_DSMZ_unitig_0_quiver_consensus_2336076_2337554 or gnl_DSMZ_unitig_0_quiver_consensus_240754_242169 or gnl_DSMZ_unitig_0_quiver_consensus_2675802_2677316 or gnl_DSMZ_unitig_0_quiver_consensus_3129301_3130752 or gnl_DSMZ_unitig_0_quiver_consensus_3474543_3475964 or gnl_DSMZ_unitig_0_quiver_consensus_3929091_3930542 or gnl_DSMZ_unitig_0_quiver_consensus_398718_397255 or gnl_DSMZ_unitig_0_quiver_consensus_4062040_4060589 or gnl_DSMZ_unitig_0_quiver_consensus_4098407_4096932 or gnl_DSMZ_unitig_0_quiver_consensus_4192404_4190944 or gnl_DSMZ_unitig_0_quiver_consensus_4339104_4340543 or gnl_DSMZ_unitig_0_quiver_consensus_4456542_4457891 or gnl_DSMZ_unitig_0_quiver_consensus_5575893_5574460 or gnl_DSMZ_unitig_0_quiver_consensus_5932829_5931387 or gnl_DSMZ_unitig_0_quiver_consensus_6231957_6233459 or gnl_DSMZ_unitig_0_quiver_consensus_6529508_6530965 or gnl_DSMZ_unitig_0_quiver_consensus_6859512_6858040 or gnl_DSMZ_unitig_0_quiver_consensus_839533_840981

2. 3-oxoadipate:NADP+ oxidoreductase, EC 1.3.1.32
   H+ + NADPH + Maleylacetate → NADP + 3-Oxoadipate  (cytosol)
   Genes: gnl_DSMZ_unitig_0_quiver_consensus_1266793_1265372 or gnl_DSMZ_unitig_0_quiver_consensus_1271623_1270190 or gnl_DSMZ_unitig_0_quiver_consensus_2336076_2337554 or gnl_DSMZ_unitig_0_quiver_consensus_240754_242169 or gnl_DSMZ_unitig_0_quiver_consensus_2675802_2677316 or gnl_DSMZ_unitig_0_quiver_consensus_3129301_3130752 or gnl_DSMZ_unitig_0_quiver_consensus_3474543_3475964 or gnl_DSMZ_unitig_0_quiver_consensus_3929091_3930542 or gnl_DSMZ_unitig_0_quiver_consensus_398718_397255 or gnl_DSMZ_unitig_0_quiver_consensus_4062040_4060589 or gnl_DSMZ_unitig_0_quiver_consensus_4098407_4096932 or gnl_DSMZ_unitig_0_quiver_consensus_4192404_4190944 or gnl_DSMZ_unitig_0_quiver_consensus_4339104_4340543 or gnl_DSMZ_unitig_0_quiver_consensus_4456542_4457891 or gnl_DSMZ_unitig_0_quiver_consensus_5575893_5574460 or gnl_DSMZ_unitig_0_quiver_consensus_5932829_5931387 or gnl_DSMZ_unitig_0_quiver_consensus_6231957_6233459 or gnl_DSMZ_unitig_0_quiver_consensus_6529508_6530965 or gnl_DSMZ_unitig_0_quiver_consensus_6859512_6858040 or gnl_DSMZ_unitig_0_quiver_consensus_839533_840981

3. maleylacetate reductase, EC 1.3.1.32
   H+ + NADH + 5-Methylmaleylacetate → NAD + 2-Methyl-3-oxoadipate  (cytosol)
   Genes: gnl_DSMZ_unitig_0_quiver_consensus_1266793_1265372 or gnl_DSMZ_unitig_0_quiver_consensus_1271623_1270190 or gnl_DSMZ_unitig_0_quiver_consensus_2336076_2337554 or gnl_DSMZ_unitig_0_quiver_consensus_240754_242169 or gnl_DSMZ_unitig_0_quiver_consensus_2675802_2677316 or gnl_DSMZ_unitig_0_quiver_consensus_3129301_3130752 or gnl_DSMZ_unitig_0_quiver_consensus_3474543_3475964 or gnl_DSMZ_unitig_0_quiver_consensus_3929091_3930542 or gnl_DSMZ_unitig_0_quiver_consensus_398718_397255 or gnl_DSMZ_unitig_0_quiver_consensus_4062040_4060589 or gnl_DSMZ_unitig_0_quiver_consensus_4098407_4096932 or gnl_DSMZ_unitig_0_quiver_consensus_4192404_4190944 or gnl_DSMZ_unitig_0_quiver_consensus_4339104_4340543 or gnl_DSMZ_unitig_0_quiver_consensus_4456542_4457891 or gnl_DSMZ_unitig_0_quiver_consensus_5575893_5574460 or gnl_DSMZ_unitig_0_quiver_consensus_5932829_5931387 or gnl_DSMZ_unitig_0_quiver_consensus_6231957_6233459 or gnl_DSMZ_unitig_0_quiver_consensus_6529508_6530965 or gnl_DSMZ_unitig_0_quiver_consensus_6859512_6858040 or gnl_DSMZ_unitig_0_quiver_consensus_839533_840981